Microbial metabolism in diverse environments - Bradyrhizobium daqingense (part 2 of 2)
KEGG pathway bdg01120
Organism: Bradyrhizobium daqingense (Prokaryotes > Bacteria > Alphaproteobacteria > Bradyrhizobium)
Projected from a reference pathway through KEGG orthologs, so not all of it need apply to this organism.
Only part of this genome's gene assignments is listed here.

Further reactions:
- Succinate semialdehyde <=> Succinate. Succinate semialdehyde + NAD+ + H2O <=> Succinate + NADH + H+ (R00713, EC 1.2.1.16). Catalysed by succinate-semialdehyde dehydrogenase / glutarate-semialdehyde dehydrogenase: LPJ38_03455, LPJ38_36405.
- Succinate semialdehyde <=> Succinate. Succinate semialdehyde + NADP+ + H2O <=> Succinate + NADPH + H+ (R00714, EC 1.2.1.16, 1.2.1.79). Catalysed by succinate-semialdehyde dehydrogenase / glutarate-semialdehyde dehydrogenase: LPJ38_03455, LPJ38_36405.
- (S)-3-Hydroxybutanoyl-CoA <=> Acetoacetyl-CoA. (S)-3-Hydroxybutanoyl-CoA + NADP+ <=> Acetoacetyl-CoA + NADPH + H+ (R01976, EC 1.1.1.157). Catalysed by 3-hydroxybutyryl-CoA dehydrogenase: LPJ38_09150, LPJ38_32255, LPJ38_32995.
- L-Glutamate <=> L-Glutamine. 2 L-Glutamate + NADP+ <=> L-Glutamine + 2-Oxoglutarate + NADPH + H+ (R00114, EC 1.4.1.13). Catalysed by glutamate synthase (NADPH) large chain: gltB; glutamate synthase (NADPH) small chain: LPJ38_09785.
- 2-Oxoglutarate <=> Succinyl-CoA. 2-Oxoglutarate + CoA + NAD+ <=> Succinyl-CoA + CO2 + NADH + H+ (R08549, EC 1.2.1.105). Catalysed by 2-oxoglutarate dehydrogenase E1 component: LPJ38_05300; dihydrolipoyl dehydrogenase: lpdA; 2-oxoglutarate dehydrogenase E2 component (dihydrolipoamide succinyltransferase): odhB (LPJ38_05305).
- 4-Aminobutanoate <=> Succinate semialdehyde. 4-Aminobutanoate + Pyruvate <=> Succinate semialdehyde + L-Alanine (R10178, EC 2.6.1.96). Catalysed by 4-aminobutyrate---pyruvate transaminase: LPJ38_22695.
- L-Glutamate <=> L-Glutamyl-tRNA(Glu). tRNA(Glu) + L-Glutamate + ATP <=> L-Glutamyl-tRNA(Glu) + Diphosphate + AMP (R05578, EC 6.1.1.17). Catalysed by glutamyl-tRNA synthetase: gltX (LPJ38_25910).
- 5-Aminolevulinate <=> Porphobilinogen. 2 5-Aminolevulinate <=> Porphobilinogen + 2 H2O (R00036, EC 4.2.1.24). Catalysed by porphobilinogen synthase: hemB (LPJ38_27235).
- Porphobilinogen <=> Hydroxymethylbilane. 4 Porphobilinogen + H2O <=> Hydroxymethylbilane + 4 Ammonia (R00084, EC 2.5.1.61). Catalysed by hydroxymethylbilane synthase: hemC (LPJ38_33920).
- Uroporphyrinogen III <=> Precorrin 2. 2 S-Adenosyl-L-methionine + Uroporphyrinogen III <=> 2 S-Adenosyl-L-homocysteine + Precorrin 2 (R03194, EC 2.1.1.107). Catalysed by uroporphyrin-III C-methyltransferase / precorrin-2 dehydrogenase / sirohydrochlorin ferrochelatase: cysG (LPJ38_00195); uroporphyrin-III C-methyltransferase: cobA (LPJ38_19180).
- Precorrin 2 <=> Sirohydrochlorin. Precorrin 2 + NAD+ <=> Sirohydrochlorin + NADH + H+ (R03947, EC 1.3.1.76). Catalysed by uroporphyrin-III C-methyltransferase / precorrin-2 dehydrogenase / sirohydrochlorin ferrochelatase: cysG.
- Isocitrate <=> Glyoxylate. Isocitrate <=> Succinate + Glyoxylate (R00479, EC 4.1.3.1). Catalysed by isocitrate/methylisocitrate lyase: LPJ38_33630.
- 3-Phospho-D-glycerate <=> 3-Phosphonooxypyruvate. 3-Phospho-D-glycerate + NAD+ <=> 3-Phosphonooxypyruvate + NADH + H+ (R01513, EC 1.1.1.95). Catalysed by D-3-phosphoglycerate dehydrogenase / 2-oxoglutarate reductase: serA (LPJ38_08375), serA (LPJ38_11000), LPJ38_12420, LPJ38_13430, LPJ38_14640, LPJ38_17620, LPJ38_18810.
- D-Ribose 5-phosphate <=> 5-Phospho-alpha-D-ribose 1-diphosphate. ATP + D-Ribose 5-phosphate <=> AMP + 5-Phospho-alpha-D-ribose 1-diphosphate (R01049, EC 2.7.6.1). Catalysed by ribose-phosphate pyrophosphokinase: LPJ38_10720, LPJ38_29435.
- D-Lysine <=> 6-Amino-2-oxohexanoate. D-Lysine + 2-Oxo acid <=> 6-Amino-2-oxohexanoate + D-Amino acid (R02851, EC 2.6.1.21). Catalysed by D-alanine transaminase: LPJ38_10050.
- L-Serine <=> O-Acetyl-L-serine. L-Serine + Acetyl-CoA <=> O-Acetyl-L-serine + CoA (R00586, EC 2.3.1.30). Catalysed by serine O-acetyltransferase: LPJ38_11990, LPJ38_20100.
- L-Serine <=> 5,10-Methylenetetrahydromethanopterin. L-Serine + 5,6,7,8-Tetrahydromethanopterin <=> 5,10-Methylenetetrahydromethanopterin + Glycine + H2O (R09099, EC 2.1.2.1). Catalysed by glycine hydroxymethyltransferase: LPJ38_27210.
- 2-Phospho-D-glycerate <=> 3-Phospho-D-glycerate (R01518, EC 5.4.2.11). Catalysed by 2,3-bisphosphoglycerate-dependent phosphoglycerate mutase: LPJ38_04095.
- alpha-D-Glucose 6-phosphate <=> beta-D-Fructose 6-phosphate (R02740, EC 5.3.1.9). Catalysed by transaldolase / glucose-6-phosphate isomerase: LPJ38_13680.
- Homogentisate <=> 4-Maleylacetoacetate. Homogentisate + Oxygen <=> 4-Maleylacetoacetate (R02519, EC 1.13.11.5). Catalysed by homogentisate 1,2-dioxygenase: hmgA (LPJ38_05770).
- 4-Maleylacetoacetate <=> 4-Fumarylacetoacetate (R03181, EC 5.2.1.2). Catalysed by maleylacetoacetate isomerase: maiA (LPJ38_06685).
- 2,5-Dihydroxybenzoate <=> Maleylpyruvate. 2,5-Dihydroxybenzoate + Oxygen <=> Maleylpyruvate (R02656, EC 1.13.11.4). Catalysed by gentisate 1,2-dioxygenase: gtdA (LPJ38_06680).
- 3-Fumarylpyruvate <=> Fumarate + Pyruvate. 3-Fumarylpyruvate + H2O <=> Fumarate + Pyruvate (R01085, EC 3.7.1.20). Catalysed by fumarylpyruvate hydrolase: LPJ38_31690.
- 3,4-Dihydroxybenzoate <=> 3-Carboxy-cis,cis-muconate. 3,4-Dihydroxybenzoate + Oxygen <=> 3-Carboxy-cis,cis-muconate (R01631, EC 1.13.11.3). Catalysed by protocatechuate 3,4-dioxygenase, alpha subunit: pcaG (LPJ38_02885), pcaG (LPJ38_34550); protocatechuate 3,4-dioxygenase, beta subunit: pcaH (LPJ38_02890), pcaH (LPJ38_34555).
- Formate <=> CO2. Formate + NAD+ <=> H+ + CO2 + NADH (R00519, EC 1.17.1.9). Catalysed by formate dehydrogenase major subunit: LPJ38_19625, fdhF (LPJ38_34635); formate dehydrogenase iron-sulfur subunit: fdh3B (LPJ38_19630); formate dehydrogenase subunit gamma: LPJ38_19635; formate dehydrogenase beta subunit: LPJ38_34640.
- 4-Hydroxybenzoate <=> 3,4-Dihydroxybenzoate. 4-Hydroxybenzoate + Oxygen + NADPH + H+ <=> 3,4-Dihydroxybenzoate + NADP+ + H2O (R01298, EC 1.14.13.2). Catalysed by p-hydroxybenzoate 3-monooxygenase: pobA (LPJ38_00655), pobA (LPJ38_34535).
- Benzoyl-CoA <=> 2,3-Epoxy-2,3-dihydrobenzoyl-CoA. Benzoyl-CoA + NADPH + H+ + Oxygen <=> 2,3-Epoxy-2,3-dihydrobenzoyl-CoA + NADP+ + H2O (R09555, EC 1.14.13.208). Catalysed by benzoyl-CoA 2,3-epoxidase subunit B: boxB (LPJ38_02110).
- 2,3-Dihydroxytoluene <=> 2-Hydroxy-6-keto-2,4-heptadienoate. 2,3-Dihydroxytoluene + Oxygen <=> 2-Hydroxy-6-keto-2,4-heptadienoate (R04089, EC 1.13.11.2). Catalysed by catechol 2,3-dioxygenase: LPJ38_11460.
- Formaldehyde <=> S-(Hydroxymethyl)glutathione. Glutathione + Formaldehyde <=> S-(Hydroxymethyl)glutathione (R06982, EC 4.4.1.22). Catalysed by S-(hydroxymethyl)glutathione synthase: gfa (LPJ38_32960).
- S-(Hydroxymethyl)glutathione <=> S-Formylglutathione. S-(Hydroxymethyl)glutathione + NAD+ <=> S-Formylglutathione + NADH + H+ (R06983, EC 1.1.1.284). Catalysed by S-(hydroxymethyl)glutathione dehydrogenase / alcohol dehydrogenase: LPJ38_00895, LPJ38_32955.
- S-Formylglutathione <=> Formate. S-Formylglutathione + H2O <=> Formate + Glutathione (R00527, EC 3.1.2.12). Catalysed by S-formylglutathione hydrolase: fghA (LPJ38_32795).
- D-Gluconic acid <=> 6-Phospho-D-gluconate. ATP + D-Gluconic acid <=> ADP + 6-Phospho-D-gluconate (R01737, EC 2.7.1.12). Catalysed by gluconokinase: LPJ38_13660.
- L-Aspartate 4-semialdehyde <=> (2S,4S)-4-Hydroxy-2,3,4,5-tetrahydrodipicolinate. L-Aspartate 4-semialdehyde + Pyruvate <=> (2S,4S)-4-Hydroxy-2,3,4,5-tetrahydrodipicolinate + H2O (R10147, EC 4.3.3.7). Catalysed by 4-hydroxy-tetrahydrodipicolinate synthase: LPJ38_20365.
- 2-Oxohept-3-enedioate <=> 2,4-Dihydroxyhept-2-enedioate. 2-Oxohept-3-enedioate + H2O <=> 2,4-Dihydroxyhept-2-enedioate (R04132, EC 4.2.1.-). Catalysed by 2-oxo-hept-3-ene-1,7-dioate hydratase: hpaH (LPJ38_08555), hpaH (LPJ38_17865).
- Pimeloyl-CoA <=> 6-Carboxyhex-2-enoyl-CoA. Pimeloyl-CoA + NAD+ <=> 6-Carboxyhex-2-enoyl-CoA + NADH + H+ (R05311, EC 1.3.1.62). Catalysed by pimeloyl-CoA dehydrogenase small subunit: pimD (LPJ38_00545).
- 3-Hydroxypimeloyl-CoA <=> 3-Oxopimeloyl-CoA. 3-Hydroxypimeloyl-CoA + NAD+ <=> 3-Oxopimeloyl-CoA + NADH + H+ (R05305, EC 1.1.1.35). Catalysed by 3-hydroxyacyl-CoA dehydrogenase / enoyl-CoA hydratase / 3-hydroxybutyryl-CoA epimerase: LPJ38_01420, LPJ38_33765; 3-hydroxyacyl-CoA dehydrogenase: LPJ38_00565.
- Xanthine <=> Urate. Xanthine + NAD+ + H2O <=> Urate + NADH + H+ (R02103, EC 1.17.1.4). Catalysed by xanthine dehydrogenase YagR molybdenum-binding subunit: LPJ38_33870; xanthine dehydrogenase YagT iron-sulfur-binding subunit: LPJ38_05495, LPJ38_18840, LPJ38_33885.
- (S)-Allantoin <=> Allantoate. (S)-Allantoin + H2O <=> Allantoate (R02425, EC 3.5.2.5). Catalysed by allantoinase: puuE (LPJ38_32630).
- Urea <=> HCO3- + Ammonia. Urea + 2 H2O <=> HCO3- + 2 Ammonia (R13420, EC 3.5.1.5). Catalysed by urease subunit alpha: ureC (LPJ38_00290), ureC (LPJ38_20750); urease subunit beta: LPJ38_00300; urease subunit gamma/beta: ureB (LPJ38_20745).
- Ammonia <=> L-Glutamine. ATP + L-Glutamate + Ammonia <=> ADP + Orthophosphate + L-Glutamine (R00253, EC 6.3.1.2). Catalysed by glutamine synthetase: LPJ38_02160, LPJ38_22890, glnA (LPJ38_26580), LPJ38_35680.
- Allantoate <=> (S)-Ureidoglycine. Allantoate + H2O <=> (S)-Ureidoglycine + Ammonia + CO2 (R02423, EC 3.5.3.9). Catalysed by allantoate deiminase: LPJ38_32550.
- Acrylic acid <=> Acrylamide. Acrylic acid + Ammonia <=> Acrylamide + H2O (R05551, EC 3.5.1.4). Catalysed by amidase: LPJ38_00885, LPJ38_02660, LPJ38_06025, LPJ38_06240, LPJ38_11435, LPJ38_13795, LPJ38_17595, LPJ38_20725, LPJ38_20805, LPJ38_21515.
- Acrylamide <=> Acrylonitrile. Acrylamide <=> Acrylonitrile + H2O (R05379, EC 4.2.1.84). Catalysed by nitrile hydratase subunit alpha: nthA (LPJ38_24545); nitrile hydratase subunit beta: nthB (LPJ38_24540).
- 3'-Phosphoadenylyl sulfate <=> Adenylyl sulfate. 3'-Phosphoadenylyl sulfate + H2O <=> Adenylyl sulfate + Orthophosphate (R00508, EC 3.1.3.7). Catalysed by 3'(2'), 5'-bisphosphate nucleotidase: cysQ (LPJ38_35250).
- 3-Oxoadipate <=> 2-Maleylacetate. 3-Oxoadipate + NAD+ <=> 2-Maleylacetate + NADH + H+ (R02988, EC 1.3.1.32). Catalysed by maleylacetate reductase: LPJ38_19285.
- 3-Oxoadipate <=> 2-Maleylacetate. 3-Oxoadipate + NADP+ <=> 2-Maleylacetate + NADPH + H+ (R02989, EC 1.3.1.32). Catalysed by maleylacetate reductase: LPJ38_19285.
- Methanethiol <=> Dimethyl sulfide. S-Adenosyl-L-methionine + Methanethiol <=> S-Adenosyl-L-homocysteine + Dimethyl sulfide (R11546, EC 2.1.1.334). Catalysed by methanethiol S-methyltransferase: LPJ38_01135.
- Anthranilate <=> Anthraniloyl-CoA. ATP + Anthranilate + CoA <=> AMP + Diphosphate + Anthraniloyl-CoA (R00982, EC 6.2.1.32). Catalysed by 2-aminobenzoate-CoA ligase: LPJ38_32195.
- Nitrogen <=> Ammonia. 16 ATP + Nitrogen + 8 Reduced ferredoxin + 8 H+ + 16 H2O <=> 16 Orthophosphate + 16 ADP + 8 Oxidized ferredoxin + 2 Ammonia + Hydrogen (R05185, EC 1.18.6.1). Catalysed by nitrogenase molybdenum-iron protein alpha chain: nifD; nitrogenase iron protein NifH: nifH; nitrogenase molybdenum-iron protein beta chain: nifK.
- Thiosulfate <=> Sulfite. Thiosulfate + Cyanide ion <=> Sulfite + Thiocyanate (R01931, EC 2.8.1.1). Catalysed by thiosulfate/3-mercaptopyruvate sulfurtransferase: LPJ38_15570.
- Parapyruvate <=> Pyruvate. Parapyruvate <=> 2 Pyruvate (R00008, EC 4.1.3.17). Catalysed by 4-hydroxy-4-methyl-2-oxoglutarate aldolase: LPJ38_21395.
- UDP-glucose <=> UDP-glucuronate. UDP-glucose + H2O + 2 NAD+ <=> UDP-glucuronate + 2 NADH + 2 H+ (R00286, EC 1.1.1.22). Catalysed by UDPglucose 6-dehydrogenase: LPJ38_07970.
- 4-Carboxy-4-hydroxy-2-oxoadipate <=> Pyruvate + Oxaloacetate. 4-Carboxy-4-hydroxy-2-oxoadipate <=> Oxaloacetate + Pyruvate (R00350, EC 4.1.3.17). Catalysed by 4-hydroxy-4-methyl-2-oxoglutarate aldolase: LPJ38_21395.
- O-Phospho-L-serine <=> L-Serine. O-Phospho-L-serine + H2O <=> L-Serine + Orthophosphate (R00582, EC 3.1.3.3). Catalysed by phosphoserine phosphatase: serB (LPJ38_14835).
- Ethanol <=> Acetaldehyde. Ethanol + NAD+ <=> Acetaldehyde + NADH + H+ (R00754, EC 1.1.1.1). Catalysed by S-(hydroxymethyl)glutathione dehydrogenase / alcohol dehydrogenase: LPJ38_00895, LPJ38_32955; alcohol dehydrogenase, propanol-preferring: LPJ38_16950, LPJ38_22515, LPJ38_29100.
- D-Fructose 1-phosphate <=> Glycerone phosphate. D-Fructose 1-phosphate <=> Glycerone phosphate + D-Glyceraldehyde (R02568, EC 4.1.2.13). Catalysed by fructose-bisphosphate aldolase, class I: LPJ38_37875; fructose-bisphosphate aldolase, class II: fba.
- D-Glucose 1-phosphate <=> alpha-D-Glucose. D-Glucose 1-phosphate + H2O <=> alpha-D-Glucose + Orthophosphate (R00947, EC 3.1.3.10). Catalysed by glucose-1-phosphatase: LPJ38_25855.
- alpha-D-Glucose <=> beta-D-Glucose (R01602, EC 5.1.3.3). Catalysed by aldose 1-epimerase: LPJ38_18940.
- beta-D-Glucose <=> D-Glucono-1,5-lactone. beta-D-Glucose + NAD+ <=> D-Glucono-1,5-lactone + NADH + H+ (R01520, EC 1.1.1.47). Catalysed by glucose 1-dehydrogenase: LPJ38_11870, LPJ38_13455.
- D-Glucono-1,5-lactone <=> D-Gluconic acid. D-Glucono-1,5-lactone + H2O <=> D-Gluconic acid (R01519, EC 3.1.1.17). Catalysed by gluconolactonase: LPJ38_05665, LPJ38_13910, LPJ38_15125, LPJ38_17120, LPJ38_17160, LPJ38_17815, LPJ38_19455, LPJ38_35340.
- beta-D-Glucose <=> D-Glucono-1,5-lactone. beta-D-Glucose + NADP+ <=> D-Glucono-1,5-lactone + NADPH + H+ (R01521, EC 1.1.1.47). Catalysed by glucose 1-dehydrogenase: LPJ38_11870, LPJ38_13455.
- beta-D-Glucose <=> beta-D-Glucose 6-phosphate. ATP + beta-D-Glucose <=> ADP + beta-D-Glucose 6-phosphate (R01600, EC 2.7.1.2). Catalysed by glucokinase: glk (LPJ38_24835), glk (LPJ38_29385).
- alpha-D-Glucose <=> alpha-D-Glucose 6-phosphate. ATP + alpha-D-Glucose <=> ADP + alpha-D-Glucose 6-phosphate (R01786, EC 2.7.1.2). Catalysed by glucokinase: glk.
- D-Glucose 1-phosphate <=> alpha-D-Glucose 6-phosphate (R00959, EC 5.4.2.2). Catalysed by phosphoglucomutase: pgm (LPJ38_33960); phosphomannomutase / phosphoglucomutase: LPJ38_07440, LPJ38_07985.
- Benzoyl phosphate <=> Benzoate. Benzoyl phosphate + H2O <=> Benzoate + Orthophosphate (R01421, EC 3.6.1.7). Catalysed by acylphosphatase: LPJ38_27980.
- Pyridoxamine <=> Pyridoxal. Pyridoxamine + H2O + Oxygen <=> Pyridoxal + Ammonia + Hydrogen peroxide (R01710, EC 1.4.3.5). Catalysed by pyridoxamine 5'-phosphate oxidase: pdxH (LPJ38_16045).
- Pyridoxine <=> Pyridoxal. Pyridoxine + Oxygen <=> Pyridoxal + Hydrogen peroxide (R01711, EC 1.4.3.5). Catalysed by pyridoxamine 5'-phosphate oxidase: pdxH.
- L-Homoserine <=> O-Phospho-L-homoserine. ATP + L-Homoserine <=> ADP + O-Phospho-L-homoserine (R01771, EC 2.7.1.39). Catalysed by homoserine kinase type II: LPJ38_08815.
- O-Phospho-L-homoserine <=> L-Threonine. O-Phospho-L-homoserine + H2O <=> L-Threonine + Orthophosphate (R01466, EC 4.2.3.1). Catalysed by threonine synthase: thrC (LPJ38_01315), LPJ38_25695.
- L-Threonine <=> Glycine. L-Threonine <=> Glycine + Acetaldehyde (R00751, EC 4.1.2.48). Catalysed by threonine aldolase: LPJ38_30705.
- L-Homoserine <=> L-Aspartate 4-semialdehyde. L-Homoserine + NAD+ <=> L-Aspartate 4-semialdehyde + NADH + H+ (R01773, EC 1.1.1.3). Catalysed by homoserine dehydrogenase: LPJ38_23665.
- L-Homoserine <=> L-Aspartate 4-semialdehyde. L-Homoserine + NADP+ <=> L-Aspartate 4-semialdehyde + NADPH + H+ (R01775, EC 1.1.1.3). Catalysed by homoserine dehydrogenase: LPJ38_23665.
- Androstenedione <=> Androsta-1,4-diene-3,17-dione. Androstenedione + Acceptor <=> Androsta-1,4-diene-3,17-dione + Reduced acceptor (R09884, EC 1.3.99.4). Catalysed by 3-oxosteroid 1-dehydrogenase: LPJ38_36490.
- Pectin <=> Pectate. Pectin + n H2O <=> n Methanol + Pectate (R02362, EC 3.1.1.11). Catalysed by pectinesterase: LPJ38_36050.
- epsilon-Caprolactone <=> 6-Hydroxyhexanoic acid. epsilon-Caprolactone + H2O <=> 6-Hydroxyhexanoic acid (R03751, EC 3.1.1.17). Catalysed by gluconolactonase: LPJ38_05665, LPJ38_13910, LPJ38_15125, LPJ38_17120, LPJ38_17160, LPJ38_17815, LPJ38_19455, LPJ38_35340.
- N-Succinyl-LL-2,6-diaminoheptanedioate <=> LL-2,6-Diaminoheptanedioate. N-Succinyl-LL-2,6-diaminoheptanedioate + H2O <=> Succinate + LL-2,6-Diaminoheptanedioate (R02734, EC 3.5.1.18). Catalysed by succinyl-diaminopimelate desuccinylase: dapE (LPJ38_08085).
- LL-2,6-Diaminoheptanedioate <=> meso-2,6-Diaminoheptanedioate (R02735, EC 5.1.1.7). Catalysed by diaminopimelate epimerase: dapF (LPJ38_05165).
- meso-2,6-Diaminoheptanedioate <=> L-Lysine. meso-2,6-Diaminoheptanedioate <=> L-Lysine + CO2 (R00451, EC 4.1.1.20). Catalysed by diaminopimelate decarboxylase: lysA (LPJ38_09175).
- 2-Carboxy-2,5-dihydro-5-oxofuran-2-acetate <=> 3-Carboxy-cis,cis-muconate (R03307, EC 5.5.1.2). Catalysed by 3-carboxy-cis,cis-muconate cycloisomerase: pcaB (LPJ38_01120), LPJ38_30480.
- 2-Carboxy-2,5-dihydro-5-oxofuran-2-acetate <=> 2-Oxo-2,3-dihydrofuran-5-acetate. 2-Carboxy-2,5-dihydro-5-oxofuran-2-acetate <=> 2-Oxo-2,3-dihydrofuran-5-acetate + CO2 (R03470, EC 4.1.1.44). Catalysed by 4-carboxymuconolactone decarboxylase: LPJ38_02420, LPJ38_09185, LPJ38_11730, LPJ38_33375, LPJ38_33420.
- D-Allose 6-phosphate <=> D-Allulose 6-phosphate (R09030, EC 5.3.1.6). Catalysed by ribose 5-phosphate isomerase B: rpiB.
- Geranoyl-CoA <=> 3-(4-Methylpent-3-en-1-yl)pent-2-enedioyl-CoA. ATP + Geranoyl-CoA + HCO3- <=> ADP + Orthophosphate + 3-(4-Methylpent-3-en-1-yl)pent-2-enedioyl-CoA (R03494, EC 6.4.1.5). Catalysed by geranyl-CoA carboxylase alpha subunit: LPJ38_02585.
- 3-Hydroxy-3-(4-methylpent-3-en-1-yl)glutaryl-CoA <=> 7-Methyl-3-oxo-6-octenoyl-CoA. 3-Hydroxy-3-(4-methylpent-3-en-1-yl)glutaryl-CoA <=> 7-Methyl-3-oxo-6-octenoyl-CoA + Acetate (R08090, EC 4.1.3.4). Catalysed by hydroxymethylglutaryl-CoA lyase: LPJ38_21840, LPJ38_24100.
- (2E)-5-Methylhexa-2,4-dienoyl-CoA <=> 3-Hydroxy-5-methylhex-4-enoyl-CoA. (2E)-5-Methylhexa-2,4-dienoyl-CoA + H2O <=> 3-Hydroxy-5-methylhex-4-enoyl-CoA (R08093, EC 4.2.1.17). Catalysed by enoyl-CoA hydratase: LPJ38_18145; 3-hydroxyacyl-CoA dehydrogenase / enoyl-CoA hydratase / 3-hydroxybutyryl-CoA epimerase: LPJ38_01420, LPJ38_33765.
- 3-Hydroxy-5-methylhex-4-enoyl-CoA <=> 5-Methyl-3-oxo-4-hexenoyl-CoA. 3-Hydroxy-5-methylhex-4-enoyl-CoA + NAD+ <=> 5-Methyl-3-oxo-4-hexenoyl-CoA + NADH + H+ (R08094, EC 1.1.1.35). Catalysed by 3-hydroxyacyl-CoA dehydrogenase / enoyl-CoA hydratase / 3-hydroxybutyryl-CoA epimerase: LPJ38_01420, LPJ38_33765.
- 4-Hydroxyphenylglyoxylate <=> 4-Hydroxybenzaldehyde. 4-Hydroxyphenylglyoxylate <=> 4-Hydroxybenzaldehyde + CO2 (R02672, EC 4.1.1.7). Catalysed by benzoylformate decarboxylase: LPJ38_10015.
- 2-Chloromaleylacetate <=> 2-Maleylacetate. 2-Chloromaleylacetate + NADH <=> 2-Maleylacetate + NAD+ + Cl- (R05355, EC 1.3.1.32). Catalysed by maleylacetate reductase: LPJ38_19285.
- O-Phospho-L-serine <=> 3-Phosphonooxypyruvate. O-Phospho-L-serine + 2-Oxoglutarate <=> 3-Phosphonooxypyruvate + L-Glutamate (R04173, EC 2.6.1.52). Catalysed by phosphoserine aminotransferase: LPJ38_10995.
- 2,3,4,5-Tetrahydrodipicolinate <=> (2S,4S)-4-Hydroxy-2,3,4,5-tetrahydrodipicolinate. 2,3,4,5-Tetrahydrodipicolinate + NAD+ + H2O <=> (2S,4S)-4-Hydroxy-2,3,4,5-tetrahydrodipicolinate + NADH + H+ (R04198, EC 1.17.1.8). Catalysed by 4-hydroxy-tetrahydrodipicolinate reductase: dapB (LPJ38_04100).
- 2,3,4,5-Tetrahydrodipicolinate <=> (2S,4S)-4-Hydroxy-2,3,4,5-tetrahydrodipicolinate. 2,3,4,5-Tetrahydrodipicolinate + NADP+ + H2O <=> (2S,4S)-4-Hydroxy-2,3,4,5-tetrahydrodipicolinate + NADPH + H+ (R04199, EC 1.17.1.8). Catalysed by 4-hydroxy-tetrahydrodipicolinate reductase: dapB.
- Protoanemonin <=> cis-Acetylacrylate. Protoanemonin + H2O <=> cis-Acetylacrylate (R05510, EC 3.1.1.45). Catalysed by carboxymethylenebutenolidase: LPJ38_03355, LPJ38_13320.
- 2-Bromomaleylacetate <=> 2-Maleylacetate. 2-Bromomaleylacetate + NADH + H+ <=> 2-Maleylacetate + NAD+ + Bromide (R07781, EC 1.3.1.32). Catalysed by maleylacetate reductase: LPJ38_19285.
- 2,3,4,5-Tetrahydrodipicolinate <=> N-Succinyl-2-L-amino-6-oxoheptanedioate. Succinyl-CoA + 2,3,4,5-Tetrahydrodipicolinate + H2O <=> CoA + N-Succinyl-2-L-amino-6-oxoheptanedioate (R04365, EC 2.3.1.117). Catalysed by 2,3,4,5-tetrahydropyridine-2,6-dicarboxylate N-succinyltransferase: dapD (LPJ38_08095).
- cis-4-Carboxymethylenebut-2-en-4-olide <=> 2-Maleylacetate. cis-4-Carboxymethylenebut-2-en-4-olide + H2O <=> 2-Maleylacetate (R03893, EC 3.1.1.45). Catalysed by carboxymethylenebutenolidase: LPJ38_03355, LPJ38_13320.
- 3-Sulfocatechol <=> 2-Hydroxymuconate. 3-Sulfocatechol + Oxygen + H2O <=> 2-Hydroxymuconate + Sulfite (R07795, EC 1.13.11.2). Catalysed by catechol 2,3-dioxygenase: LPJ38_11460.
- Ethanol <=> Acetaldehyde. Ethanol + 2 Ferricytochrome c <=> 2 Ferrocytochrome c + Acetaldehyde + 2 H+ (R05198, EC 1.1.2.8). Catalysed by alcohol dehydrogenase (cytochrome c): LPJ38_32910, LPJ38_32980.
- Parathion <=> Paraoxon. Parathion + [Reduced NADPH---hemoprotein reductase] + Oxygen <=> Paraoxon + [Oxidized NADPH---hemoprotein reductase] + Sulfur + H2O (R05259, EC 1.14.14.1). Catalysed by cytochrome P450 / NADPH-cytochrome P450 reductase: LPJ38_17450.
- 2-Chloroethanol <=> Chloroacetaldehyde. 2-Chloroethanol + 2 Ferricytochrome c <=> Chloroacetaldehyde + 2 Ferrocytochrome c + 2 H+ (R05285, EC 1.1.2.8). Catalysed by alcohol dehydrogenase (cytochrome c): LPJ38_32910, LPJ38_32980.
- Chloroacetaldehyde <=> Chloroacetic acid. Chloroacetaldehyde + NAD+ + H2O <=> Chloroacetic acid + NADH + H+ (R05286, EC 1.2.1.3). Catalysed by aldehyde dehydrogenase (NAD+): LPJ38_10000, LPJ38_17155, LPJ38_21060.
- trans-3-Chloro-2-propene-1-ol <=> trans-3-Chloroallyl aldehyde. trans-3-Chloro-2-propene-1-ol + NAD+ <=> trans-3-Chloroallyl aldehyde + NADH + H+ (R05233, EC 1.1.1.1). Catalysed by S-(hydroxymethyl)glutathione dehydrogenase / alcohol dehydrogenase: LPJ38_00895, LPJ38_32955; alcohol dehydrogenase, propanol-preferring: LPJ38_16950, LPJ38_22515, LPJ38_29100.
- trans-3-Chloroallyl aldehyde <=> trans-3-Chloroacrylic acid. trans-3-Chloroallyl aldehyde + H2O <=> trans-3-Chloroacrylic acid + 2 H+ (R05237, EC 1.2.1.3). Catalysed by aldehyde dehydrogenase (NAD+): LPJ38_10000, LPJ38_17155, LPJ38_21060.
- cis-3-Chloro-2-propene-1-ol <=> cis-3-Chloroallyl aldehyde. cis-3-Chloro-2-propene-1-ol + NAD+ <=> cis-3-Chloroallyl aldehyde + NADH + H+ (R05234, EC 1.1.1.1). Catalysed by S-(hydroxymethyl)glutathione dehydrogenase / alcohol dehydrogenase: LPJ38_00895, LPJ38_32955; alcohol dehydrogenase, propanol-preferring: LPJ38_16950, LPJ38_22515, LPJ38_29100.
- cis-3-Chloroallyl aldehyde <=> cis-3-Chloroacrylic acid. cis-3-Chloroallyl aldehyde + H2O <=> cis-3-Chloroacrylic acid + 2 H+ (R05238, EC 1.2.1.3). Catalysed by aldehyde dehydrogenase (NAD+): LPJ38_10000, LPJ38_17155, LPJ38_21060.
- 3-Vinylcatechol <=> 2-Hydroxy-6-oxoocta-2,4,7-trienoate. 3-Vinylcatechol + Oxygen <=> 2-Hydroxy-6-oxoocta-2,4,7-trienoate (R05404, EC 1.13.11.2). Catalysed by catechol 2,3-dioxygenase: LPJ38_11460.
- 3-(3-Hydroxyphenyl)propanoic acid <=> 3-(2,3-Dihydroxyphenyl)propanoate. 3-(3-Hydroxyphenyl)propanoic acid + Oxygen + NADH + H+ <=> 3-(2,3-Dihydroxyphenyl)propanoate + H2O + NAD+ (R06786, EC 1.14.13.127). Catalysed by 3-(3-hydroxy-phenyl)propionate hydroxylase: LPJ38_05785, LPJ38_28070.
- Phenylpropanoate <=> cis-3-(Carboxy-ethyl)-3,5-cyclo-hexadiene-1,2-diol. Phenylpropanoate + Oxygen + NADH + H+ <=> cis-3-(Carboxy-ethyl)-3,5-cyclo-hexadiene-1,2-diol + NAD+ (R06782, EC 1.14.12.19). Catalysed by 3-phenylpropionate/trans-cinnamate dioxygenase ferredoxin reductase component: LPJ38_17195; 3-phenylpropionate/trans-cinnamate dioxygenase ferredoxin component: LPJ38_19785.
- 4-Chlorocatechol <=> 5-Chloro-2-hydroxymuconic semialdehyde. 4-Chlorocatechol + Oxygen <=> 5-Chloro-2-hydroxymuconic semialdehyde (R05406, EC 1.13.11.2). Catalysed by catechol 2,3-dioxygenase: LPJ38_11460.
- Lactoyl-CoA <=> (S)-Lactate. Lactoyl-CoA + Acetate <=> (S)-Lactate + Acetyl-CoA (R05508, EC 2.8.3.1). Catalysed by propionate CoA-transferase: LPJ38_20320.
- cis-2-Chloro-4-carboxymethylenebut-2-en-1,4-olide <=> 2-Chloromaleylacetate. cis-2-Chloro-4-carboxymethylenebut-2-en-1,4-olide + H2O <=> 2-Chloromaleylacetate (R05511, EC 3.1.1.45). Catalysed by carboxymethylenebutenolidase: LPJ38_03355, LPJ38_13320.
- trans-4-Carboxymethylenebut-2-en-4-olide <=> 2-Maleylacetate. trans-4-Carboxymethylenebut-2-en-4-olide + H2O <=> 2-Maleylacetate (R06838, EC 3.1.1.45). Catalysed by carboxymethylenebutenolidase: LPJ38_03355, LPJ38_13320.
- Urea-1-carboxylate <=> CO2. Urea-1-carboxylate + H2O <=> 2 CO2 + 2 Ammonia (R00005, EC 3.5.1.54). Catalysed by allophanate hydrolase: atzF (LPJ38_02305).
- D-Mannonate <=> 2-Dehydro-3-deoxy-D-gluconate. D-Mannonate <=> 2-Dehydro-3-deoxy-D-gluconate + H2O (R05606, EC 4.2.1.8). Catalysed by mannonate dehydratase: uxuA (LPJ38_13375).
- 2,5-Dichloro-carboxymethylenebut-2-en-4-olide <=> 2,5-Dichloro-4-oxohex-2-enedioate. 2,5-Dichloro-carboxymethylenebut-2-en-4-olide + H2O <=> 2,5-Dichloro-4-oxohex-2-enedioate (R06835, EC 3.1.1.45). Catalysed by carboxymethylenebutenolidase: LPJ38_03355, LPJ38_13320.
- 2,5-Dichloro-4-oxohex-2-enedioate <=> 2-Chloro-3-oxoadipate. 2,5-Dichloro-4-oxohex-2-enedioate + 2 NADH + 2 H+ <=> 2-Chloro-3-oxoadipate + Hydrochloric acid + 2 NAD+ (R06848, EC 1.3.1.32). Catalysed by maleylacetate reductase: LPJ38_19285.
- 1-Hydroxymethylnaphthalene <=> 1-Naphthaldehyde. 1-Hydroxymethylnaphthalene + NAD+ <=> 1-Naphthaldehyde + NADH + H+ (R06917, EC 1.1.1.1). Catalysed by S-(hydroxymethyl)glutathione dehydrogenase / alcohol dehydrogenase: LPJ38_00895, LPJ38_32955; alcohol dehydrogenase, propanol-preferring: LPJ38_16950, LPJ38_22515, LPJ38_29100.
- (2-Naphthyl)methanol <=> 2-Naphthaldehyde. (2-Naphthyl)methanol + NAD+ <=> 2-Naphthaldehyde + NADH + H+ (R06927, EC 1.1.1.1). Catalysed by S-(hydroxymethyl)glutathione dehydrogenase / alcohol dehydrogenase: LPJ38_00895, LPJ38_32955; alcohol dehydrogenase, propanol-preferring: LPJ38_16950, LPJ38_22515, LPJ38_29100.
- Phenylacetonitrile <=> 2-Phenylacetamide. Phenylacetonitrile + H2O <=> 2-Phenylacetamide (R07854, EC 4.2.1.84). Catalysed by nitrile hydratase subunit alpha: nthA; nitrile hydratase subunit beta: nthB.
- 2-Phenylacetamide <=> Phenylacetic acid. 2-Phenylacetamide + H2O <=> Phenylacetic acid + Ammonia (R02540, EC 3.5.1.4). Catalysed by amidase: LPJ38_00885, LPJ38_02660, LPJ38_06025, LPJ38_06240, LPJ38_11435, LPJ38_13795, LPJ38_17595, LPJ38_20725, LPJ38_20805, LPJ38_21515.
- Phenylacetonitrile <=> Phenylacetic acid. Phenylacetonitrile + 2 H2O <=> Phenylacetic acid + Ammonia (R07855, EC 3.5.5.1). Catalysed by nitrilase: LPJ38_27705.
- alpha-Oxo-benzeneacetic acid <=> Benzaldehyde. alpha-Oxo-benzeneacetic acid <=> Benzaldehyde + CO2 (R01764, EC 4.1.1.7). Catalysed by benzoylformate decarboxylase: LPJ38_10015.
- Bromoxynil <=> 3,5-Dibromo-4-hydroxybenzamide. Bromoxynil + H2O <=> 3,5-Dibromo-4-hydroxybenzamide (R07780, EC 4.2.1.84). Catalysed by nitrile hydratase subunit alpha: nthA; nitrile hydratase subunit beta: nthB.
- 3-Hydroxy-5-oxohexanoate <=> 3-Hydroxy-5-oxohexanoyl-CoA. 3-Hydroxy-5-oxohexanoate + Acetyl-CoA <=> 3-Hydroxy-5-oxohexanoyl-CoA + Acetate (R07832, EC 2.8.3.8). Catalysed by acetate CoA/acetoacetate CoA-transferase alpha subunit: LPJ38_20560; acetate CoA/acetoacetate CoA-transferase beta subunit: LPJ38_20555.
- Benzonitrile <=> Benzoate. Benzonitrile + 2 H2O <=> Benzoate + Ammonia (R05591, EC 3.5.5.1). Catalysed by nitrilase: LPJ38_27705.
- Benzonitrile <=> Benzamide. Benzonitrile + H2O <=> Benzamide (R05596, EC 4.2.1.84). Catalysed by nitrile hydratase subunit alpha: nthA; nitrile hydratase subunit beta: nthB.
- Benzamide <=> Benzoate. Benzamide + H2O <=> Benzoate + Ammonia (R05590, EC 3.5.1.4). Catalysed by amidase: LPJ38_00885, LPJ38_02660, LPJ38_06025, LPJ38_06240, LPJ38_11435, LPJ38_13795, LPJ38_17595, LPJ38_20725, LPJ38_20805, LPJ38_21515.
- Trinitrotoluene <=> 4-Hydroxylamino-2,6-dinitrotoluene. Trinitrotoluene + 2 NADPH + 2 H+ <=> 4-Hydroxylamino-2,6-dinitrotoluene + 2 NADP+ + H2O (R08014, EC 1.-.-.-). Catalysed by N-ethylmaleimide reductase: LPJ38_10005, LPJ38_33690.
- 2,4-Diamino-6-nitrotoluene <=> 2,4-Diamino-6-hydroxylaminotoluene (R08034, EC 1.12.99.6). Catalysed by hydrogenase large subunit: LPJ38_37275; hydrogenase small subunit: LPJ38_37280.
- Trinitrotoluene <=> 4-Hydroxylamino-2,6-dinitrotoluene. Trinitrotoluene + 2 NADH + 2 H+ <=> 4-Hydroxylamino-2,6-dinitrotoluene + 2 NAD+ + H2O (R08017, EC 1.-.-.-). Catalysed by N-ethylmaleimide reductase: LPJ38_10005, LPJ38_33690.
- Trinitrotoluene <=> 2-Hydroxylamino-4,6-dinitrotoluene. Trinitrotoluene + 2 NADH + 2 H+ <=> 2-Hydroxylamino-4,6-dinitrotoluene + 2 NAD+ + H2O (R08042, EC 1.-.-.-). Catalysed by N-ethylmaleimide reductase: LPJ38_10005, LPJ38_33690.
- 5-Fluoromuconolactone <=> 2-Maleylacetate. 5-Fluoromuconolactone + H2O <=> 2-Maleylacetate + Hydrofluoric acid (R08120, EC 3.1.1.45). Catalysed by carboxymethylenebutenolidase: LPJ38_03355, LPJ38_13320.
- 4-Fluoromuconolactone <=> 2-Maleylacetate. 4-Fluoromuconolactone + H2O <=> 2-Maleylacetate + Hydrofluoric acid (R08121, EC 3.1.1.45). Catalysed by carboxymethylenebutenolidase: LPJ38_03355, LPJ38_13320.
- L-Fucose <=> L-Fucono-1,5-lactone. L-Fucose + NAD+ <=> L-Fucono-1,5-lactone + NADH + H+ (R08926, EC 1.1.1.122). Catalysed by D-threo-aldose 1-dehydrogenase: LPJ38_01585, LPJ38_16000.
- 2,3,5-Trichlorodienelactone <=> 2,3,5-Trichloromaleylacetate. 2,3,5-Trichlorodienelactone + H2O <=> 2,3,5-Trichloromaleylacetate (R09136, EC 3.1.1.45). Catalysed by carboxymethylenebutenolidase: LPJ38_03355, LPJ38_13320.
- 2,3,5-Trichloromaleylacetate <=> 2,4-Dichloro-3-oxoadipate. 2,3,5-Trichloromaleylacetate + 2 NADH + 2 H+ <=> 2,4-Dichloro-3-oxoadipate + 2 NAD+ + Hydrochloric acid (R09137, EC 1.3.1.32). Catalysed by maleylacetate reductase: LPJ38_19285.
- 2,3,5-Trichloromaleylacetate <=> 2,4-Dichloro-3-oxoadipate. 2,3,5-Trichloromaleylacetate + 2 NADPH + 2 H+ <=> 2,4-Dichloro-3-oxoadipate + 2 NADP+ + Hydrochloric acid (R09138, EC 1.3.1.32). Catalysed by maleylacetate reductase: LPJ38_19285.
- 3-Chloro-2-methyldienelactone <=> 3-Chloro-2-methylmaleylacetate. 3-Chloro-2-methyldienelactone + H2O <=> 3-Chloro-2-methylmaleylacetate (R09220, EC 3.1.1.45). Catalysed by carboxymethylenebutenolidase: LPJ38_03355, LPJ38_13320.
- 2-Chloro-5-methyl-cis-dienelactone <=> 2-Chloro-5-methylmaleylacetate. 2-Chloro-5-methyl-cis-dienelactone + H2O <=> 2-Chloro-5-methylmaleylacetate (R09222, EC 3.1.1.45). Catalysed by carboxymethylenebutenolidase: LPJ38_03355, LPJ38_13320.
- 2-Chloro-5-methylmaleylacetate <=> 5-Methylmaleylacetate. 2-Chloro-5-methylmaleylacetate + NADH + H+ <=> 5-Methylmaleylacetate + NAD+ + Hydrochloric acid (R09223, EC 1.3.1.32). Catalysed by maleylacetate reductase: LPJ38_19285.
- 5-Methylmaleylacetate <=> 2-Methyl-3-oxoadipate. 5-Methylmaleylacetate + NADH + H+ <=> 2-Methyl-3-oxoadipate + NAD+ (R09224, EC 1.3.1.32). Catalysed by maleylacetate reductase: LPJ38_19285.

Modules complete in this genome:
- Pentose phosphate pathway (Pentose phosphate cycle) (M00004)
- Pentose phosphate pathway, oxidative phase, glucose-6P => ribulose-5P (M00006)
- Pentose phosphate pathway, non-oxidative phase, fructose-6P => ribose-5P (M00007)
- Assimilatory sulfate reduction, sulfate => H2S (M00176)
- Assimilatory nitrate reduction, nitrate => ammonia (M00531)
- Sulfur oxidation, SOX system, thiosulfate => sulfate (M00595)
- Phosphate acetyltransferase-acetate kinase pathway, acetyl-CoA => acetate (M00579)
- CAM (Crassulacean acid metabolism), dark (M00168)
- Reductive pentose phosphate cycle (Calvin cycle) (M00165)
- CAM (Crassulacean acid metabolism), light (M00169)
- Nitrogen fixation, nitrogen => ammonia (M00175)
